2702.180 (emmamglass/Gardnerella_Pangenome): Transport
Organism: Gardnerella vaginalis
44 reactions.
The model file names no subsystems; reactions are grouped by the subsystem or pathway that their identifiers have in BiGG, VMH, KEGG or MetaCyc, so a group may be only a fragment of its pathway.

reaction | equation | compartment | EC | gene rule | PMID
magnesium (Mg+2) transport in/out via proton antiport (periplasm) | 2 H+ [extracellular] + Mg [extracellular] ⇌ 2 H+ [cytosol] + Mg [cytosol] | several | - | - | -
Fructose-6-phosphate transport via phosphate antiport | D-fructose-6-phosphate [extracellular] + 2 Phosphate [extracellular] ⇌ 2 Phosphate [cytosol] + D-fructose-6-phosphate [cytosol] | several | - | - | -
D-Fructose 6-phosphate transport via proton symport | H+ [extracellular] + D-fructose-6-phosphate [extracellular] ⇌ H+ [cytosol] + D-fructose-6-phosphate [cytosol] | several | - | - | -
Transport of dethiobiotin, mitochondrial | Dethiobiotin [extracellular] ⇌ Dethiobiotin [cytosol] | several | - | - | -
Manganese oxide reductase | methymenaquinol 7 [extracellular] + Manganese(IV) oxide [extracellular] + 2 H+ [extracellular] ⇌ Mn2+ [cytosol] + methylmenaquinone 7 [cytosol] + 2 H2O [cytosol] | several | - | - | -
manganese transport in via proton symport | Mn2+ [extracellular] + H+ [extracellular] ⇌ Mn2+ [cytosol] + H+ [cytosol] | several | 2.A.55.-.- | - | -
Tetrathionate Reductase | Tetrathionate [extracellular] + methymenaquinol 7 [extracellular] ⇌ 2 H2S2O3 [cytosol] + methylmenaquinone 7 [cytosol] | several | - | - | -
Co(III) Reductase: S. oneidensis | methymenaquinol 7 [extracellular] + 2 Co3+ [extracellular] ⇌ 2 H+ [cytosol] + 2 Co2+ [cytosol] + methylmenaquinone 7 [cytosol] | several | - | - | -
cobalt (Co+2) transport out via proton antiport (periplasm) | H+ [extracellular] + Co2+ [extracellular] ⇌ H+ [cytosol] + Co2+ [cytosol] | several | - | - | -
Trans-Rxn0-474.Cp | O2 [extracellular] ⇌ O2 [cytosol] | several | - | - | -
Intracellular_FADH2_transport | FADH2 [extracellular] ⇌ FADH2 [cytosol] | several | - | - | -
electrogenic potassium:proton antiport | K+ [extracellular] + 2 H+ [extracellular] ⇌ K+ [cytosol] + 2 H+ [cytosol] | several | - | - | -
- | Ubiquinone-8 [extracellular] ⇌ Ubiquinone-8 [cytosol] | several | - | - | -
Cotransport of L-histidine and H+ | 2 H+ [extracellular] + 2 L-Histidine [extracellular] ⇌ 2 H+ [cytosol] + 2 L-Histidine [cytosol] | several | - | - | -
rxn11327 | Histidine [extracellular] + H+ [extracellular] ⇌ H+ [cytosol] + L-Histidine [cytosol] | several | - | - | -
sodium proton antiporter (H:NA is 1.5) | 3 H+ [extracellular] + 2 Na+ [extracellular] ⇌ 2 Na+ [cytosol] + 3 H+ [cytosol] | several | - | - | -
Squalene-2,3-epoxide endoplamic reticular transport | Squalene 2,3-oxide [extracellular] ⇌ Squalene 2,3-oxide [cytosol] | several | - | - | -
NADH dehydrogenase (ubiquinone-8 & 3.5 protons) | 10 NADH [cytosol] + 45 H+ [extracellular] + 10 Ubiquinone-8 [extracellular] ⇌ 10 Ubiquinol-8 [cytosol] + 10 NAD [cytosol] + 35 H+ [cytosol] | several | - | - | -
3-Methyl-2-oxopentanoate transport, diffusion, mitochondrial | 3MOP [extracellular] ⇌ 3MOP [cytosol] | several | - | - | -
calcium transport in/out via proton antiporter | Ca2+ [extracellular] + H+ [extracellular] ⇌ Ca2+ [cytosol] + H+ [cytosol] | several | 2.A.19.-.- | - | -
Thiamine Diphosphate Transport (Plastidial Membrane) | TPP [extracellular] ⇌ TPP [cytosol] | several | - | - | -
rxn11318 | 4MOP [extracellular] ⇌ 4MOP [cytosol] | several | - | - | -
Light_rxn_2 | 3 ADP [cytosol] + 3 Phosphate [extracellular] + 14 H+ [extracellular] ⇌ 3 H2O [cytosol] + 3 ATP [cytosol] + 11 H+ [cytosol] | several | - | - | -
phosphatidylserine vacuolar transport, yeast-specific | ps_BS [extracellular] ⇌ ps_BS [cytosol] | several | - | - | -
Ferric Iron Updtake (Oxidizing), Plasma Membrane | O2 [extracellular] + 4 H+ [extracellular] + 4 Fe2+ [extracellular] ⇌ 2 H2O [cytosol] + 4 fe3 [cytosol] | several | - | - | -
sodium independent glutamine/arginine exchange | L-Arginine [extracellular] + L-Glutamine [extracellular] ⇌ L-Arginine [cytosol] + L-Glutamine [cytosol] | several | - | - | -
aspartate-glutamate peroxisomal shuttle | L-Glutamate [extracellular] + L-Aspartate [extracellular] ⇌ L-Glutamate [cytosol] + L-Aspartate [cytosol] | several | - | - | -
Chloride/Proton Antiport | 2 Cl- [extracellular] + H+ [extracellular] ⇌ H+ [cytosol] + 2 Cl- [cytosol] | several | - | - | -
Cotransport of L-serine and H+ | 2 L-Serine [extracellular] + 2 H+ [extracellular] ⇌ 2 L-Serine [cytosol] + 2 H+ [cytosol] | several | - | - | -
L-threonine  via sodium symport (periplasm) | L-Threonine [extracellular] + Na+ [extracellular] ⇌ L-Threonine [cytosol] + Na+ [cytosol] | several | - | - | -
Cotransport of L-phenylalanine and H+ | 2 L-Phenylalanine [extracellular] + 2 H+ [extracellular] ⇌ 2 L-Phenylalanine [cytosol] + 2 H+ [cytosol] | several | - | - | -
Cotransport of L-alanine and H+ | 2 L-Alanine [extracellular] + 2 H+ [extracellular] ⇌ 2 L-Alanine [cytosol] + 2 H+ [cytosol] | several | - | - | -
L-Valine Transport In Via Sodium Symport | L-Valine [extracellular] + Na+ [extracellular] ⇌ L-Valine [cytosol] + Na+ [cytosol] | several | - | - | -
Na+/Proline-L Symporter | L-Proline [extracellular] + Na+ [extracellular] ⇌ L-Proline [cytosol] + Na+ [cytosol] | several | - | - | -
Cotransport of L-leucine and H+ | 2 H+ [extracellular] + 2 L-Leucine [extracellular] ⇌ 2 H+ [cytosol] + 2 L-Leucine [cytosol] | several | - | - | -
Cotransport of L-cysteine and H+ | 2 H+ [extracellular] + 2 L-Cysteine [extracellular] ⇌ 2 H+ [cytosol] + 2 L-Cysteine [cytosol] | several | - | - | -
L-Isoleucine Transport In Via Sodium Symport | L-Isoleucine [extracellular] + Na+ [extracellular] ⇌ L-Isoleucine [cytosol] + Na+ [cytosol] | several | - | - | -
L-tyrosine transport via diffusion (extracellular to periplasm) | L-Tyrosine [extracellular] ⇌ L-Tyrosine [cytosol] | several | - | - | -
Cotransport of L-glycine and H+ | 2 Glycine [extracellular] + 2 H+ [extracellular] ⇌ 2 Glycine [cytosol] + 2 H+ [cytosol] | several | - | - | -
Trans-Rxnbwi-115637.Ce.Maizeexp.Trp_Trp | L-Tryptophan [extracellular] + H+ [extracellular] ⇌ L-Tryptophan [cytosol] + H+ [cytosol] | several | 2.A.3.1.- | - | -
glucose transport via diffusion (extracellular to periplasm) | D-Glucose [extracellular] ⇌ D-Glucose [cytosol] | several | - | - | -
Asparagine/Na+ symporter | L-Asparagine [extracellular] + Na+ [extracellular] ⇌ L-Asparagine [cytosol] + Na+ [cytosol] | several | - | - | -
Cotransport of L-methionine and H+ | 2 L-Methionine [extracellular] + 2 H+ [extracellular] ⇌ 2 L-Methionine [cytosol] + 2 H+ [cytosol] | several | - | - | -
L-lysine transport via diffusion (extracellular to periplasm) | L-Lysine [extracellular] ⇌ L-Lysine [cytosol] | several | - | - | -